AGORA2 Escherichia coli O83 H1 str NRG 857C: ROS detoxification
Organism: Escherichia coli O83 H1 str NRG 857C
3 reactions and 6 genes.

reaction | equation | compartment | EC | gene rule | PMID
Superoxide Dismutase | 2 H+ + 2 superoxide → Hydrogen peroxide + O2 | cytosol | 1.15.1.1 | NRG857_19510 or NRG857_08300 or NRG857_08250 | -
hydrogen peroxide reductase (thioredoxin) | Hydrogen peroxide + Reduced thioredoxin → 2 H2O + Oxidized thioredoxin | cytosol | 1.11.1.7 | NRG857_18775 | -
Hydrogen-Peroxide:Hydrogen-Peroxide Oxidoreductase Ec:1.11.1.6 | 2 Hydrogen peroxide → 2 H2O + O2 | cytosol | 1.11.1.6 | NRG857_08675 or NRG857_19700 | -

Genes: NRG857_19510, NRG857_08300, NRG857_08250, NRG857_18775, NRG857_08675, NRG857_19700